One subsystem of AGORA2 Bifidobacterium breve ERR2230051, a genome-scale metabolic model of Bifidobacterium breve ERR2230051, version 2.01: 23 reactions and 22 genes.

reaction | equation | compartment | EC | gene rule | PMID
Alpha-Amylase, Extracellular (Strch1 -> Strch2) | 8 Water + starch, structure 1 (1,6-{7[1,4-Glc], 4[1,4-Glc]}) -> 8 D-glucose + starch, structure 2 (1,6-{2[1,4-Glc], [1,4-Glc]}) | extracellular space | - | - | -
Oligo-1, 6-Glucosidase (Strch2 ->Strch3), Extracellular | Water + starch, structure 2 (1,6-{2[1,4-Glc], [1,4-Glc]}) -> D-glucose + Maltose | extracellular space | - | - | -
Amylopectin hydrolysis | Amylopectin, 900 repeat units + 299 Water -> 300 maltotriose | extracellular space | - | - | -
amylose hydrolysis by alpha-1,4-amylase | amylose (n=300 repeat units, alpha-1,4-glc) + 199 Water -> 100 D-glucose + 100 Maltose | extracellular space | 3.2.1.1 | - | -
1,4-beta-D-Glucan glucohydrolase | cellobiose + Water -> 2 D-glucose | cytosol | 3.2.1.21 | ERR2230051.contigs.RAST.CDS.217 or ERR2230051.contigs.RAST.CDS.703 or ERR2230051.contigs.RAST.CDS.1848 or ERR2230051.contigs.RAST.CDS.700 | -
beta-glucosidase (methyl-alpha-D-glucoside) | Water + alpha-Methyl-D-glucoside <-> D-glucose + methanol | cytosol | 3.2.1.21 | ERR2230051.contigs.RAST.CDS.703 or ERR2230051.contigs.RAST.CDS.217 or ERR2230051.contigs.RAST.CDS.700 or ERR2230051.contigs.RAST.CDS.1848 | -
beta-glucosidase | Water + beta-Methylglucoside <-> D-glucose + methanol | cytosol | 3.2.1.21 | ERR2230051.contigs.RAST.CDS.700 or ERR2230051.contigs.RAST.CDS.1848 or ERR2230051.contigs.RAST.CDS.217 or ERR2230051.contigs.RAST.CDS.703 | -
Maltodextrin glucosidase (dextrin) | Dextrin + 5 Water -> 6 D-glucose | cytosol | 3.2.1.20 | ERR2230051.contigs.RAST.CDS.46 or ERR2230051.contigs.RAST.CDS.81 or ERR2230051.contigs.RAST.CDS.1041 | -
beta-fructofuranosidase | Water + Sucrose 6-phosphate -> D-Fructose + D-Glucose 6-phosphate | cytosol | 3.2.1.26 | ERR2230051.contigs.RAST.CDS.658 | -
glycogen phosphorylase | Glycogen + hydrogenphosphate -> D-Glucose 1-phosphate | cytosol | - | ERR2230051.contigs.RAST.CDS.720 or ERR2230051.contigs.RAST.CDS.1694 or ERR2230051.contigs.RAST.CDS.532 or ERR2230051.contigs.RAST.CDS.609 | -
Isomaltose 6-alpha-D-glucanohydrolase | Water + Isomaltose, Brachiose -> 2 D-glucose | cytosol | 3.2.1.10 | ERR2230051.contigs.RAST.CDS.81 or ERR2230051.contigs.RAST.CDS.1041 or ERR2230051.contigs.RAST.CDS.46 | -
maltose-6-phosphate hydrolase | Water + Maltose 6-phosphate -> D-Glucose 6-phosphate + D-glucose | cytosol | 3.2.1.122 | - | -
maltose trehalose isomerase | Trehalose <-> Maltose | cytosol | 5.4.99.16 | ERR2230051.contigs.RAST.CDS.1633 | -
Amylomaltase (maltotriose) | Maltose + maltotriose -> D-glucose + Maltotetraose | cytosol | 2.4.1.25 | ERR2230051.contigs.RAST.CDS.1227 or ERR2230051.contigs.RAST.CDS.1634 | -
Amylomaltase (maltotetraose) | Maltose + Maltotetraose -> D-glucose + maltopentaose | cytosol | 2.4.1.25 | ERR2230051.contigs.RAST.CDS.1227 or ERR2230051.contigs.RAST.CDS.1634 | -
Amylomaltase (maltopentaose) | Maltose + maltopentaose -> D-glucose + Maltohexaose | cytosol | 2.4.1.25 | ERR2230051.contigs.RAST.CDS.1227 or ERR2230051.contigs.RAST.CDS.1634 | -
Amylomaltase (maltohexaose) | Maltose + Maltohexaose -> D-glucose + maltoheptaose | cytosol | 2.4.1.25 | ERR2230051.contigs.RAST.CDS.1227 or ERR2230051.contigs.RAST.CDS.1634 | -
Maltodextrin glucosidase (maltoheptaose) | Water + maltoheptaose -> D-glucose + Maltohexaose | cytosol | 3.2.1.1 | ERR2230051.contigs.RAST.CDS.81 or ERR2230051.contigs.RAST.CDS.1041 or ERR2230051.contigs.RAST.CDS.46 | -
Maltodextrin glucosidase (maltohexaose) | Water + Maltohexaose -> D-glucose + maltopentaose | cytosol | 3.2.1.1 | ERR2230051.contigs.RAST.CDS.81 or ERR2230051.contigs.RAST.CDS.1041 or ERR2230051.contigs.RAST.CDS.46 | -
Maltodextrin glucosidase (maltopentaose) | Water + maltopentaose -> D-glucose + Maltotetraose | cytosol | 3.2.1.1 | ERR2230051.contigs.RAST.CDS.1041 or ERR2230051.contigs.RAST.CDS.81 or ERR2230051.contigs.RAST.CDS.46 | -
Maltodextrin glucosidase (maltotetraose) | Water + Maltotetraose -> D-glucose + maltotriose | cytosol | 3.2.1.1 | ERR2230051.contigs.RAST.CDS.46 or ERR2230051.contigs.RAST.CDS.1041 or ERR2230051.contigs.RAST.CDS.81 | -
Maltodextrin Glucosidase (Maltotriose) | Water + maltotriose -> D-glucose + Maltose | cytosol | 3.2.1.20 | ERR2230051.contigs.RAST.CDS.46 or ERR2230051.contigs.RAST.CDS.1041 or ERR2230051.contigs.RAST.CDS.81 | -
Alpha-Glucosidase | Water + Maltose -> 2 D-glucose | cytosol | 3.2.1.20 | (ERR2230051.contigs.RAST.CDS.46 or ERR2230051.contigs.RAST.CDS.81 or ERR2230051.contigs.RAST.CDS.1041) or (ERR2230051.contigs.RAST.CDS.182 or ERR2230051.contigs.RAST.CDS.1640 or ERR2230051.contigs.RAST.CDS.651 or ERR2230051.contigs.RAST.CDS.653 or ERR2230051.contigs.RAST.CDS.13 or ERR2230051.contigs.RAST.CDS.652) or ERR2230051.contigs.RAST.CDS.656 | -

Genes: ERR2230051.contigs.RAST.CDS.1227, ERR2230051.contigs.RAST.CDS.1634, ERR2230051.contigs.RAST.CDS.217, ERR2230051.contigs.RAST.CDS.703, ERR2230051.contigs.RAST.CDS.1848, ERR2230051.contigs.RAST.CDS.700, ERR2230051.contigs.RAST.CDS.46, ERR2230051.contigs.RAST.CDS.81, ERR2230051.contigs.RAST.CDS.1041, ERR2230051.contigs.RAST.CDS.658, ERR2230051.contigs.RAST.CDS.720, ERR2230051.contigs.RAST.CDS.1694, ERR2230051.contigs.RAST.CDS.532, ERR2230051.contigs.RAST.CDS.609, ERR2230051.contigs.RAST.CDS.182, ERR2230051.contigs.RAST.CDS.1640, ERR2230051.contigs.RAST.CDS.651, ERR2230051.contigs.RAST.CDS.653, ERR2230051.contigs.RAST.CDS.13, ERR2230051.contigs.RAST.CDS.652, ERR2230051.contigs.RAST.CDS.656, ERR2230051.contigs.RAST.CDS.1633

Subsystem: Starch and sucrose metabolism